Butanoate metabolism in Lactiplantibacillus plantarum
Subsystem of Lactobacillus plantarum strain Nizo2891 (Tjmoutinho/Lactobacillus), a genome-scale metabolic model of Lactiplantibacillus plantarum. It holds 3 reactions and 3 genes.
The model file names no subsystems; reactions are grouped by the subsystem or pathway that their identifiers have in BiGG, VMH, KEGG or MetaCyc, so a group may be only a fragment of its pathway.

1. (R,R)-Butane-2,3-diol:NAD+ oxidoreductase, EC 1.1.1.4
   NAD + BDOH <=> NADH + H+ + ACTN  (cytosol)
   Genes: 1590_._220_._peg_._1767

2. (R)-Acetoin racemase, EC 5.1.2.4
   ACTN <=> (S)-Acetoin  (cytosol)
   Genes: 1590_._220_._peg_._2552 or 1590_._220_._peg_._314

3. Acetoin:NAD+ oxidoreductase, EC 1.1.1.-, 1.1.1.304, 1.1.1.5
   NAD + ACTN <=> NADH + H+ + DTYL  (cytosol)
   Genes: 1590_._220_._peg_._1767

Genes: 1590_._220_._peg_._1767, 1590_._220_._peg_._2552, 1590_._220_._peg_._314